AGORA2 Bacteroides vulgatus ERR2230086: genome-scale metabolic model of Bacteroides vulgatus ERR2230086 (version 2.01)
AGORA2 reconstructs the metabolism of human-associated microbes: drafts from KBase/ModelSEED refined with the DEMETER pipeline (Heinken et al. 2023, PMID 36658342).

The model has 1314 reactions, 1190 metabolites and 662 genes. Metabolites by compartment: cytosol 932, extracellular space 129, periplasm 129.

Subsystems (reactions, genes):
- Transport, periplasmatic: 233, 0
- Exchange/demand reaction: 138, 111
- Fatty acid synthesis: 110, 15
- Glycerophospholipid metabolism: 104, 13
- Nucleotide interconversion: 55, 30
- Cell wall biosynthesis: 38, 15
- Lipopolysaccharide biosynthesis: 30, 10
- Folate metabolism: 25, 21
- Valine, leucine, and isoleucine metabolism: 23, 11
- Ubiquinone and other terpenoid-quinone biosynthesis: 23, 5
- Vitamin B12 metabolism: 23, 10
- Glycolysis/gluconeogenesis: 23, 29
- Pyrimidine synthesis: 23, 18
- Arginine and proline metabolism: 20, 18
- Glycine, serine, alanine, and threonine metabolism: 20, 21
- Pentose phosphate pathway: 20, 21
- Starch and sucrose metabolism: 19, 13
- Peptide metabolism: 18, 6
- Aminosugar metabolism: 17, 31
- Citric acid cycle: 16, 14
- Fructose and mannose metabolism: 16, 23
- Methionine and cysteine metabolism: 15, 17
- NAD metabolism: 15, 12
- O-glycan degradation: 15, 0
- Pyruvate metabolism: 14, 15
- Histidine metabolism: 14, 13
- Pentose and glucuronate interconversions: 13, 14
- Purine synthesis: 12, 12
- Vitamin B2 metabolism: 12, 12
- Terpenoid backbone biosynthesis: 12, 9
- Phenylalanine metabolism: 11, 10
- Vitamin B6 metabolism: 10, 7
- CoA synthesis: 10, 9
- Alanine and aspartate metabolism: 10, 13
- Reactions with no subsystem: 10, 1
- Purine catabolism: 9, 9
- Pyrimidine catabolism: 9, 7
- Glutamate metabolism: 9, 15
- Urea cycle: 8, 4
- Thiamine metabolism: 8, 9
- Tryptophan metabolism: 8, 7
- Plant polysaccharide degradation: 8, 2
- Lysine metabolism: 7, 7
- Propanoate metabolism: 6, 12
- Biotin metabolism: 5, 6
- Galactose metabolism: 5, 35
- Glyoxylate and dicarboxylate metabolism: 5, 5
- Nucleotide salvage pathway: 4, 3
- Cholesterol metabolism: 4, 3
- Heme synthesis: 4, 0
- Drug metabolism: 4, 0
- Inositol phosphate metabolism: 4, 2
- Unassigned: 4, 8
- Bile acid metabolism: 3, 0
- Fatty acid oxidation: 3, 7
- Glutathione metabolism: 3, 7
- Tyrosine metabolism: 3, 7
- Aminobenzoate degradation: 2, 4
- Others: 2, 2
- Nucleotide sugar metabolism: 2, 7
- tRNA Charging: 2, 1
- Oxidative phosphorylation: 2, 0
- Bile acid synthesis: 2, 0
- Sulfur metabolism: 2, 3
- ROS detoxification: 2, 6
- Phosphonate and phosphinate metabolism: 1, 1
- Beta-alanine metabolism: 1, 1
- Butanoate metabolism: 1, 1
- Transport, extracellular: 1, 0
- Benzoate degradation: 1, 1
- Tetrahydrobiopterin metabolism: 1, 1
- Miscellaneous: 1, 1
- Aminophosphonate metabolism: 1, 1